Genome-scale model of Yarrowia lipolytica W29 (yhong075-sketch/iyali26_gem): Nicotinate and nicotinamide metabolism
Organism: Yarrowia lipolytica
19 reactions and 16 genes.

reaction | equation | compartment | EC | gene rule | PMID
NAD kinase | NAD + ATP + H+_p+1 -> NADP(+)_C21H28N7O17P3 + ADP | mitochondria | 2.7.1.23 | COBRAProtein501 or YALI1_E32908g or YALI1_E21312g | -
NADH kinase | NADH + ATP -> NADPH + ADP | cytoplasm | 2.7.1.86 | COBRAProtein501 or YALI1_E32908g | -
NADH kinase mitochondrial | NADH + ATP -> NADPH + ADP | mitochondria | 2.7.1.86 | COBRAProtein501 or YALI1_E32908g or YALI1_E21312g | -
NAPRtase | 3 H+_p+1 + nicotinate + PRPP -> diphosphate + nicotinic acid D-ribonucleotide | mitochondria | 2.4.2.11, 6.3.4.21 | YALI1_B00214g | -
nicotinate-nucleotide diphosphorylase (carboxylating) | 3 H+_p+1 + PRPP + quinolinate -> CO2 + diphosphate + nicotinic acid D-ribonucleotide | mitochondria | 2.4.2.19 | YALI1_E08382g | -
NAD kinase | NAD + ATP + H+_p+1 -> NADP(+)_C21H28N7O17P3 + ADP | cytoplasm | 2.7.1.23 | COBRAProtein501 or YALI1_E32908g | -
NAD synthase | H2O + L-glutamine + ATP + deamido-NAD(+) -> L-glutamate + AMP + NAD + diphosphate | cytoplasm | 6.3.5.1 | YALI1_A21156g | -
NAPRtase | 5 H+_p+1 + PRPP + nicotinate -> diphosphate + nicotinate D-ribonucleotide | cytoplasm | 2.4.2.11, 6.3.4.21 | YALI1_B00214g | -
nicotinate-nucleotide adenylyltransferase | ATP + nicotinate D-ribonucleotide -> diphosphate + deamido-NAD(+) | cytoplasm | 2.7.7.1, 2.7.7.18 | COBRAProtein538 or YALI1_A20611g | -
nucleotidase (nicotinate D-ribonucleotide) | H2O + nicotinate D-ribonucleotide -> phosphate + nicotinate D-ribonucleoside | cytoplasm | 3.1.3.5 | COBRAProtein871 or YALI1_C27229g | -
purine-nucleoside phosphorylase (nicotinate) | phosphate + nicotinate D-ribonucleoside <-> H+_p+1 + nicotinate + alpha-D-ribose 1-phosphate | cytoplasm | 2.4.2.1 | YALI1_F37714g | -
nicotinate-nucleotide diphosphorylase (carboxylating) | 5 H+_p+1 + PRPP + quinolinate -> CO2 + diphosphate + nicotinate D-ribonucleotide | cytoplasm | 2.4.2.19 | YALI1_E08382g | -
nucleotidase (NMN) | H2O + NMN + H+_p+1 -> phosphate + nicotinamide ribose | cytoplasm | 3.1.3.5 | COBRAProtein871 or YALI1_C27229g | -
purine-nucleoside phosphorylase | phosphate + nicotinamide ribose -> H+_p+1 + nicotinamide + alpha-D-ribose 1-phosphate | cytoplasm | 2.4.2.1, 2.4.2.28 | YALI1_F05220g and YALI1_F37714g and COBRAProtein56 | -
nicotinamidase | H2O + nicotinamide -> ammonium + nicotinate | cytoplasm | 3.5.1.19, 3.5.1.4 | COBRAProtein536 | -
nicotinamide N-methyltransferase | S-adenosyl-L-methionine + nicotinamide -> S-adenosyl-L-homocysteine + 1-methylnicotinamide | cytoplasm | 2.1.1.1, 2.1.1.- | COBRAProtein537 | -
ribosylnicotinamide kinase | ATP + nicotinamide ribose -> H+_p+1 + ADP + NMN | cytoplasm | 2.7.1.22 | YALI1_B19348g | -
nicotinamide-nucleotide adenylyltransferase | ATP + NMN -> NAD + diphosphate | cytoplasm | 2.7.7.18, 2.7.7.1 | COBRAProtein538 or YALI1_A20611g | -
nicotinate riboside kinase | ATP + nicotinate D-ribonucleoside -> H+_p+1 + ADP + nicotinate D-ribonucleotide | cytoplasm | 2.7.1.22 | YALI1_B19348g | -